A KEGG organism pathway
Organism: Variovorax sp. 38R (Prokaryotes > Bacteria > Betaproteobacteria > Variovorax)
Projected from a reference pathway through KEGG orthologs, so not all of it need apply to this organism.
Only part of this genome's gene assignments is listed here.

Reaction sequence 1 (genes listed for only part of it)
Step 1: Phosphoenolpyruvate + D-Erythrose 4-phosphate => 2-Dehydro-3-deoxy-D-arabino-heptonate 7-phosphate. Phosphoenolpyruvate + D-Erythrose 4-phosphate + H2O <=> 2-Dehydro-3-deoxy-D-arabino-heptonate 7-phosphate + Orthophosphate (R01826, EC 2.5.1.54). Catalysed by 3-deoxy-7-phosphoheptulonate synthase: IG196_03120.
Step 2: 2-Dehydro-3-deoxy-D-arabino-heptonate 7-phosphate => 3-Dehydroquinate. 2-Dehydro-3-deoxy-D-arabino-heptonate 7-phosphate <=> 3-Dehydroquinate + Orthophosphate (R03083, EC 4.2.3.4). Catalysed by 3-dehydroquinate synthase: aroB (IG196_04150).
Step 3: 3-Dehydroquinate <=> 3-Dehydroshikimate. Reaction R03084.
Step 4: 3-Dehydroshikimate <=> Shikimate. Shikimate + NADP+ <=> 3-Dehydroshikimate + NADPH + H+ (R02413, EC 1.1.1.25). Catalysed by shikimate dehydrogenase: aroE (IG196_03075).
Step 5: Shikimate => Shikimate 3-phosphate. Reaction R02412.
Step 6: Shikimate 3-phosphate <=> 5-O-(1-Carboxyvinyl)-3-phosphoshikimate. Reaction R03460.
Step 7: 5-O-(1-Carboxyvinyl)-3-phosphoshikimate => Chorismate. 5-O-(1-Carboxyvinyl)-3-phosphoshikimate <=> Chorismate + Orthophosphate (R01714, EC 4.2.3.5). Catalysed by chorismate synthase: aroC (IG196_11180).

Reaction sequence 2 (genes listed for only part of it)
Step 1: Chorismate <=> Prephenate (R01715, EC 5.4.99.5). Catalysed by chorismate mutase / prephenate dehydratase: pheA (IG196_07910).
Step 2: Prephenate => Phenylpyruvate. Prephenate <=> Phenylpyruvate + H2O + CO2 (R01373, EC 4.2.1.51). Catalysed by chorismate mutase / prephenate dehydratase: pheA.
Step 3: Phenylpyruvate <=> L-Phenylalanine. Reaction R00694.

Further reactions
1-(2-Carboxyphenylamino)-1-deoxy-D-ribulose 5-phosphate <=> Indoleglycerol phosphate. 1-(2-Carboxyphenylamino)-1-deoxy-D-ribulose 5-phosphate <=> Indoleglycerol phosphate + CO2 + H2O (R03508, EC 4.1.1.48). Catalysed by indole-3-glycerol phosphate synthase: trpC (IG196_01800).
L-Arogenate => L-Phenylalanine. L-Arogenate <=> L-Phenylalanine + H2O + CO2 (R00691, EC 4.2.1.51). Catalysed by chorismate mutase / prephenate dehydratase: pheA.
3-Dehydroshikimate => 3,4-Dihydroxybenzoate. 3-Dehydroshikimate <=> 3,4-Dihydroxybenzoate + H2O (R01627, EC 4.2.1.118). Catalysed by 3-dehydroshikimate dehydratase: IG196_11305.

Name of this pathway: Phenylalanine, tyrosine and tryptophan biosynthesis - Variovorax sp. 38R
KEGG pathway vav00400
Class: Metabolism > Amino acid metabolism

Modules complete in this genome
Shikimate pathway, phosphoenolpyruvate + erythrose-4P => chorismate (M00022)
Tryptophan biosynthesis, chorismate => tryptophan (M00023)
Phenylalanine biosynthesis, chorismate => phenylpyruvate => phenylalanine (M00024)
Tyrosine biosynthesis, chorismate => HPP => tyrosine (M00025)
